One subsystem of (iAF692.split)-(conset1)-(minset1)-(8.0) (SystemsBioinformatics/cbmpy), a genome-scale metabolic model of an organism or community that the file does not name: 3 reactions and 3 genes.
The model file names no subsystems; reactions are grouped by the subsystem or pathway that their identifiers have in BiGG, VMH, KEGG or MetaCyc, so a group may be only a fragment of its pathway.

1. ACP1 FMN, EC 3.1.3.102, 3.1.3.2
   FMN + H2O -> Phosphate + Riboflavin  (cytosol)
   Genes: Mbar_A1192

2. 2 5 diamino 6 ribosylamino 4 3H pyrimidinone 5 phosphate reductase nadph
   2 5 Diamino 6 hydroxy 4 5 phosphoribosylamino pyrimidine + H+ + NADPH -> 2 5 diamino 6 ribitylamino 4 3H pyrimidinone 5 phosphate + NADP+  (cytosol)
   Genes: Mbar_A0752 and Mbar_A0489

3. 2 5 diamino 6 ribitylamino 4 3H pyrimidinone 5 phosphate deaminase
   2 5 diamino 6 ribitylamino 4 3H pyrimidinone 5 phosphate + H2O + H+ -> 5-Amino-6-(5'-phosphoribitylamino)uracil + Ammonium  (cytosol)
   Genes: Mbar_A0752 and Mbar_A0489

Subsystem: Riboflavin metabolism